One subsystem of 504.11 (emmamglass/Bacterial_Pathogens_GENRE_Database), a genome-scale metabolic model of Kingella kingae: 16 reactions and 6 genes.
The model file names no subsystems; reactions are grouped by the subsystem or pathway that their identifiers have in BiGG, VMH, KEGG or MetaCyc, so a group may be only a fragment of its pathway.
The model names genes by KEGG entries, such as rut:FIU92_11070. These are probably homologs, not this organism's own genes.

1. Isovaleryl-Coa Dehydrogenase, EC 1.3.8.4, 1.3.99.10, 1.3.99.3
   FAD + Isovaleryl-CoA ⇌ FADH2 + Dimethylacryloyl-CoA  (cytosol)
   Genes: rut:FIU92_11070

2. Enoyl-Coa Hydratase, 3-Hydroxyisovaleryl-Coa Forming, EC 4.2.1.17
   H2O + Dimethylacryloyl-CoA ⇌ 3-Hydroxyisovaleryl-CoA  (cytosol)
   Genes: dex:HWD60_13890

3. 2-Methylbutanoyl-Coa:(Acceptor) Oxidoreductase, EC 1.3.8.1, 1.3.99.12, 1.3.99.3
   2-Methylbutyryl-CoA + A ⇌ Tiglyl-CoA + AH2  (cytosol)
   Genes: fnu:FN1424

4. Unsaturated Acyl-Coa Hydratase, EC 4.2.1.17
   2-methyl-3-hydroxy-butyryl-CoA ⇌ H2O + Tiglyl-CoA  (cytosol)
   Genes: dex:HWD60_13890

5. 2-methylpropanoyl-CoA:(acceptor) 2,3-oxidoreductase, EC 1.3.8.1, 1.3.99.-, 1.3.99.12
   Isobutyryl-CoA + A ⇌ Methacrylyl-CoA + AH2  (cytosol)
   Genes: fnu:FN1424

6. (S)-3-Hydroxyisobutyryl-CoA hydro-lyase, EC 4.2.1.17
   H2O + Methacrylyl-CoA ⇌ (S)-3-Hydroxyisobutyryl-CoA  (cytosol)
   Genes: dex:HWD60_13890

7. Methylmalonyl-Coa Epimerase, EC 5.1.99.1
   L-methylmalonyl-CoA ⇌ D-methylmalonyl-CoA  (cytosol)
   Genes: kki:KKKWG1_0668

8. Valine Transaminase, EC 2.6.1.42, 2.6.1.6
   2-Oxoglutarate + L-Valine ⇌ L-Glutamate + 3-Methyl-2-oxobutanoate  (cytosol)
   Genes: kki:KKKWG1_0685

9. Isoleucine Transaminase, EC 2.6.1.42
   2-Oxoglutarate + L-Isoleucine ⇌ L-Glutamate + 3MOP  (cytosol)
   Genes: kki:KKKWG1_0685

10. BRANCHED-CHAINAMINOTRANSFERLEU-RXN, EC 2.6.1.42, 2.6.1.6, 2.6.1.67
   2-Oxoglutarate + L-Leucine ⇌ 4MOP + L-Glutamate  (cytosol)
   Genes: kki:KKKWG1_0685

11. 3-methyl-2-oxobutanoate dehydrogenase, 4-Methyl-2-oxopentanoate transforming, EC 1.2.4.4
   TPP + H+ + 4MOP ⇌ 3-Methyl-1-hydroxybutyl-TPP + CO2  (cytosol)
   Genes: phm:PSMK_10410

12. rxn07433, EC 1.2.4.4
   Lipoamide + 3-Methyl-1-hydroxybutyl-TPP ⇌ S-(3-Methylbutanoyl)-dihydrolipoamide-E + TPP + H+  (cytosol)
   Genes: phm:PSMK_10410

13. rxn07435, EC 1.2.4.4
   2-Methyl-1-hydroxybutyl-TPP + Lipoamide ⇌ S-(2-Methylbutanoyl)-dihydrolipoamide-E + TPP + H+  (cytosol)
   Genes: phm:PSMK_10410

14. 3-methyl-2-oxobutanoate dehydrogenase, 3-Methyl-2-oxopentanoate transforming, EC 1.2.4.4
   TPP + H+ + 3MOP ⇌ CO2 + 2-Methyl-1-hydroxybutyl-TPP  (cytosol)
   Genes: phm:PSMK_10410

15. 3-methyl-2-oxobutanoate dehydrogenase, 2-Methyl-1-hydroxypropyl-ThPP transforming, EC 1.2.4.4
   2-Methyl-1-hydroxypropyl-TPP + Lipoamide ⇌ TPP + S-(2-Methylpropionyl)-dihydrolipoamide  (cytosol)
   Genes: phm:PSMK_10410

16. 3-methyl-2-oxobutanoate dehydrogenase, EC 1.2.4.4
   TPP + H+ + 3-Methyl-2-oxobutanoate ⇌ CO2 + 2-Methyl-1-hydroxypropyl-TPP  (cytosol)
   Genes: phm:PSMK_10410

Subsystem: Valine, leucine and isoleucine degradation